EMBL GEMs Treponema socranskii subsp paredis ATCC 35535: Cofactor and Prosthetic Group Biosynthesis
Organism: Treponema socranskii subsp paredis ATCC 35535
72 reactions and 46 genes.
The model file names no subsystems; reactions are grouped by the subsystem or pathway that their identifiers have in BiGG, VMH, KEGG or MetaCyc, so a group may be only a fragment of its pathway.

1. 4-aminobenzoate synthase, EC 4.1.3.38
   4-amino-4-deoxychorismate → 4-Aminobenzoate + H+ + Pyruvate  (cytosol)
   Genes: WP_016520066.1

2. Dihydropteroate synthase, EC 2.5.1.15
   4-Aminobenzoate + 6-hydroxymethyl-dihydropterin pyrophosphate → Dihydropteroate + Diphosphate  (cytosol)
   Genes: WP_016520425.1

3. Dihydrofolate synthase, EC 6.3.2.17
   ATP + Dihydropteroate + L-Glutamate → ADP + 7,8-Dihydrofolate + H+ + Phosphate  (cytosol)
   Genes: WP_016519679.1 or WP_016520425.1

4. Dihydrofolate reductase, EC 1.5.1.3
   7,8-Dihydrofolate + H+ + NADPH ⇌ NADP+ + 5,6,7,8-Tetrahydrofolate  (cytosol)
   Genes: WP_016521800.1

5. 1-deoxy-D-xylulose 5-phosphate synthase, EC 2.2.1.7
   Glyceraldehyde 3-phosphate + H+ + Pyruvate → CO2 + 1-deoxy-D-xylulose 5-phosphate  (cytosol)
   Genes: WP_040769617.1

6. 1-deoxy-D-xylulose reductoisomerase, EC 1.1.1.267
   1-deoxy-D-xylulose 5-phosphate + H+ + NADPH → 2-C-methyl-D-erythritol 4-phosphate + NADP+  (cytosol)
   Genes: WP_016520117.1

7. 2-C-methyl-D-erythritol 4-phosphate cytidylyltransferase, EC 2.7.7.60
   2-C-methyl-D-erythritol 4-phosphate + CTP + H+ → 4-(cytidine 5'-diphospho)-2-C-methyl-D-erythritol + Diphosphate  (cytosol)
   Genes: WP_016520148.1 or WP_016521575.1

8. 4-(cytidine 5'-diphospho)-2-C-methyl-D-erythritol kinase, EC 2.7.1.148
   4-(cytidine 5'-diphospho)-2-C-methyl-D-erythritol + ATP → 2-phospho-4-(cytidine 5'-diphospho)-2-C-methyl-D-erythritol + ADP + H+  (cytosol)
   Genes: WP_016519862.1

9. 2-C-methyl-D-erythritol 2,4-cyclodiphosphate synthase, EC 4.6.1.12
   2-phospho-4-(cytidine 5'-diphospho)-2-C-methyl-D-erythritol → 2-C-methyl-D-erythritol 2,4-cyclodiphosphate + CMP  (cytosol)
   Genes: WP_016521575.1

10. 2C-methyl-D-erythritol 2,4 cyclodiphosphate dehydratase
   2-C-methyl-D-erythritol 2,4-cyclodiphosphate + NADH → 1-hydroxy-2-methyl-2-(E)-butenyl 4-diphosphate + H2O + NAD+  (cytosol)
   Genes: WP_016520295.1

11. 1-hydroxy-2-methyl-2-(E)-butenyl 4-diphosphate reductase (dmpp), EC 1.17.1.2
   H+ + 1-hydroxy-2-methyl-2-(E)-butenyl 4-diphosphate + NADH → Dimethylallyl diphosphate + H2O + NAD+  (cytosol)
   Genes: WP_016519946.1 or WP_016521554.1

12. Dimethylallyltranstransferase, EC 2.5.1.1
   Dimethylallyl diphosphate + Isopentenyl diphosphate → Geranyl diphosphate + Diphosphate  (cytosol)
   Genes: WP_016521924.1

13. Geranyltranstransferase, EC 2.5.1.10
   Geranyl diphosphate + Isopentenyl diphosphate → Farnesyl diphosphate + Diphosphate  (cytosol)
   Genes: WP_016521924.1

14. Octaprenyl pyrophosphate synthase, EC 2.5.1.90
   Farnesyl diphosphate + 5 Isopentenyl diphosphate → All-trans-Octaprenyl diphosphate + 5 Diphosphate  (cytosol)
   Genes: WP_016521924.1

15. 1,4-dihydroxy-2-naphthoate octaprenyltransferase
   1,4-Dihydroxy-2-naphthoate + All-trans-Octaprenyl diphosphate → 2-Demethylmenaquinone 8 + CO2 + H+ + Diphosphate  (cytosol)

16. S-adenosylmethione:2-demethylmenaquinone methyltransferase
   2-Demethylmenaquinone 8 + S-Adenosyl-L-methionine → S-Adenosyl-L-homocysteine + H+ + Menaquinone 8  (cytosol)

17. Hydroxybenzoate octaprenyltransferase, EC 2.5.1.39
   4-Hydroxybenzoate + All-trans-Octaprenyl diphosphate → 3-Octaprenyl-4-hydroxybenzoate + Diphosphate  (cytosol)

18. Octaprenyl-hydroxybenzoate decarboxylase, EC 4.1.1.98
   3-Octaprenyl-4-hydroxybenzoate + H+ → 2-Octaprenylphenol + CO2  (cytosol)

19. 2-Octaprenylphenol hydroxylase
   2-Octaprenylphenol + 0.5 O2 → 2-Octaprenyl-6-hydroxyphenol  (cytosol)

20. Undecaprenyl diphosphate synthase, EC 2.5.1, 2.5.1.31, 2.5.1.
   Farnesyl diphosphate + 8 Isopentenyl diphosphate → 8 Diphosphate + Undecaprenyl diphosphate  (cytosol)
   Genes: WP_016520115.1

21. 1-hydroxy-2-methyl-2-(E)-butenyl 4-diphosphate reductase (ipdp), EC 1.17.1.2
   H+ + 1-hydroxy-2-methyl-2-(E)-butenyl 4-diphosphate + NADH → H2O + Isopentenyl diphosphate + NAD+  (cytosol)
   Genes: WP_016519946.1 or WP_016521554.1

22. Pyridoxine 5'-phosphate synthase
   1-deoxy-D-xylulose 5-phosphate + NAD+ + O-Phospho-4-hydroxy-L-threonine → CO2 + H+ + 2 H2O + NADH + Pyridoxine 5'-phosphate + Phosphate  (cytosol)
   Genes: WP_016521339.1

23. Pyridoxine 5-phosphate phosphatase, EC 3.1.3.74
   H2O + Pyridoxine 5'-phosphate → Phosphate + Pyridoxine  (cytosol)
   Genes: WP_016521319.1

24. Thiazole phosphate synthesis
   ATP + L-Cysteine + 1-deoxy-D-xylulose 5-phosphate + L-Tyrosine → 4-Methyl-5-(2-phosphoethyl)-thiazole + L-Alanine + AMP + CO2 + H+ + H2O + Diphosphate + 4-Hydroxy-benzyl alcohol  (cytosol)
   Genes: WP_016520415.1 and WP_016521690.1

25. Thiamine-phosphate diphosphorylase, EC 2.5.1.3
   2-Methyl-4-amino-5-hydroxymethylpyrimidine diphosphate + 4-Methyl-5-(2-phosphoethyl)-thiazole + H+ → Diphosphate + Thiamin monophosphate  (cytosol)

26. Thiamine-phosphate kinase, EC 2.7.4.16
   ATP + Thiamin monophosphate → ADP + Thiamine diphosphate  (cytosol)

27. Biotin synthase, EC 2.8.1.6
   Dethiobiotin + 2 Sulfur ⇌ Biotin + Hydrogen sulfide  (cytosol)

28. Erythrose 4-phosphate dehydrogenase, EC 1.2.1.72
   D-Erythrose 4-phosphate + H2O + NAD+ ⇌ 4-Phospho-D-erythronate + 2 H+ + NADH  (cytosol)
   Genes: WP_016520251.1

29. Erythronate 4-phosphate (4per) dehydrogenase, EC 1.1.1.290
   4-Phospho-D-erythronate + NAD+ ⇌ H+ + NADH + 2-Oxo-3-hydroxy-4-phosphobutanoate  (cytosol)

30. O-Phospho-4-hydroxy-L-threonine:2-oxoglutarate aminotransferase, EC 2.6.1.52
   L-Glutamate + 2-Oxo-3-hydroxy-4-phosphobutanoate ⇌ 2-Oxoglutarate + O-Phospho-4-hydroxy-L-threonine  (cytosol)
   Genes: WP_016520775.1

31. 4-Hydroxy-L-threonine synthase, EC 4.2.3.1
   H2O + O-Phospho-4-hydroxy-L-threonine → 4-Hydroxy-L-threonine + Phosphate  (cytosol)
   Genes: WP_016519674.1

32. 4-Hydroxy-L-threonine kinase, EC 2.7.1
   4-Hydroxy-L-threonine + ATP → ADP + H+ + O-Phospho-4-hydroxy-L-threonine  (cytosol)

33. Fe(III) reduction
   FADH2 + 2 Fe3+ → FAD + 2 Fe2+ + 2 H+  (cytosol)

34. GDP diphosphokinase, EC 2.7.6.5
   ATP + GDP → AMP + H+ + Guanosine 3',5'-bis(diphosphate)  (cytosol)
   Genes: WP_016520892.1

35. Guanosine-3',5'-bis(diphosphate) 3'-diphosphatase, EC 3.1.7.2
   H2O + Guanosine 3',5'-bis(diphosphate) → GDP + Diphosphate  (cytosol)
   Genes: WP_016520892.1 or WP_016520980.1

36. Glutathione oxidoreductase, EC 1.8.1.7
   Oxidized glutathione + H+ + NADPH ⇌ 2 Reduced glutathione + NADP+  (cytosol)

37. GTP cyclohydrolase I, EC 3.5.4.16
   GTP + H2O → 2-Amino-4-hydroxy-6-(erythro-1,2,3-trihydroxypropyl)dihydropteridine triphosphate + Formate + H+  (cytosol)
   Genes: WP_016520554.1

38. Dihydroneopterin triphosphate pyrophosphatase, EC 3.6.1.67
   2-Amino-4-hydroxy-6-(erythro-1,2,3-trihydroxypropyl)dihydropteridine triphosphate + H2O → Dihydroneopterin monophosphate + H+ + Diphosphate  (cytosol)
   Genes: WP_016521665.1

39. Dihydroneopterin monophosphate dephosphorylase, EC 3.6.1.-
   Dihydroneopterin monophosphate + H2O → Dihydroneopterin + Phosphate  (cytosol)
   Genes: WP_016521140.1 or WP_016521665.1

40. Dihydroneopterin aldolase reversible, EC 4.1.2.25
   Dihydroneopterin ⇌ 6-hydroxymethyl dihydropterin + Glycolaldehyde  (cytosol)

41. 6-hydroxymethyl-dihydropterin pyrophosphokinase, EC 2.7.6.3
   6-hydroxymethyl dihydropterin + ATP → 6-hydroxymethyl-dihydropterin pyrophosphate + AMP + H+  (cytosol)
   Genes: WP_016519780.1

42. GTP diphosphokinase, EC 2.7.6.5
   ATP + GTP → AMP + Guanosine 3'-diphosphate 5'-triphosphate + H+  (cytosol)
   Genes: WP_016520233.1 or WP_016520892.1

43. Guanosine 3'-diphosphate 5'-triphosphate 3'-diphosphatase, EC 3.1.7.2
   Guanosine 3'-diphosphate 5'-triphosphate + H2O → GTP + Diphosphate  (cytosol)
   Genes: WP_016520892.1 or WP_016520980.1

44. Hydroxymethylpyrimidine kinase (ATP), EC 2.7.1.49
   4-Amino-5-hydroxymethyl-2-methylpyrimidine + ATP → 4-Amino-2-methyl-5-phosphomethylpyrimidine + ADP + H+  (cytosol)
   Genes: WP_016521527.1

45. Phosphomethylpyrimidine kinase, EC 2.7.4.7
   4-Amino-2-methyl-5-phosphomethylpyrimidine + ATP → 2-Methyl-4-amino-5-hydroxymethylpyrimidine diphosphate + ADP  (cytosol)
   Genes: WP_016521527.1

46. 2-Methyl-4-amino-5-hydroxymethylpyrimidine diphosphatase
   2-Methyl-4-amino-5-hydroxymethylpyrimidine diphosphate + H2O → 4-Amino-2-methyl-5-phosphomethylpyrimidine + H+ + Phosphate  (cytosol)
   Genes: WP_016521986.1

47. 3-methyl-2-oxobutanoate hydroxymethyltransferase, EC 2.1.2.11
   3-Methyl-2-oxobutanoate + H2O + 5,10-Methylenetetrahydrofolate → 2-Dehydropantoate + 5,6,7,8-Tetrahydrofolate  (cytosol)

48. 2-dehydropantoate 2-reductase, EC 1.1.1.169
   2-Dehydropantoate + H+ + NADPH → NADP+ + (R)-Pantoate  (cytosol)
   Genes: WP_016521313.1 or WP_016521773.1

49. Pantothenate synthase, EC 6.3.2.1
   Beta-Alanine + ATP + (R)-Pantoate → AMP + H+ + (R)-Pantothenate + Diphosphate  (cytosol)

50. Pantothenate kinase, EC 2.7.1.33
   ATP + (R)-Pantothenate → D-4'-Phosphopantothenate + ADP + H+  (cytosol)
   Genes: WP_016520498.1

51. NAD diphosphatase, EC 3.6.1.9
   H2O + NAD+ → AMP + 2 H+ + NMN  (cytosol)
   Genes: WP_016520163.1 or WP_016521827.1

52. Nicotinamide-nucleotide adenylyltransferase, EC 2.7.7.18
   ATP + H+ + NMN → NAD+ + Diphosphate  (cytosol)
   Genes: WP_016521730.1

53. NAD kinase, EC 2.7.1.23
   ATP + NAD+ → ADP + H+ + NADP+  (cytosol)
   Genes: WP_016520044.1

54. NAD synthase (nh3), EC 6.3.1.5
   ATP + Deamino-NAD+ + Ammonium → AMP + H+ + NAD+ + Diphosphate  (cytosol)
   Genes: WP_016520286.1

55. Nicotinamidase, EC 3.5.1.19
   H2O + Nicotinamide → Nicotinate + Ammonium  (cytosol)
   Genes: WP_016521267.1

56. Nicotinic acid mononucleotide pyrophosphorylase, EC 6.3.4.21
   ATP + H2O + Nicotinate + 5-Phospho-alpha-D-ribose 1-diphosphate → ADP + Nicotinate D-ribonucleotide + Phosphate + Diphosphate  (cytosol)
   Genes: WP_016520230.1

57. Naphthoate synthase, EC 4.1.3.36
   O-Succinylbenzoyl-CoA → CoA + 1,4-Dihydroxy-2-naphthoate  (cytosol)

58. Phosphopantothenoylcysteine decarboxylase, EC 4.1.1.36
   N-((R)-4-Phosphopantothenoyl)-L-cysteine + H+ → CO2 + Pantetheine 4'-phosphate  (cytosol)

59. Pantetheine-phosphate adenylyltransferase, EC 2.7.7.3
   ATP + H+ + Pantetheine 4'-phosphate → Dephospho-CoA + Diphosphate  (cytosol)
   Genes: WP_016520107.1

60. Dephospho-CoA kinase, EC 2.7.1.24
   ATP + Dephospho-CoA → ADP + CoA + H+  (cytosol)
   Genes: WP_040770354.1

61. Riboflavin kinase, EC 2.7.1.26
   ATP + Riboflavin → ADP + FMN + H+  (cytosol)
   Genes: WP_016520483.1

62. FMN adenylyltransferase, EC 2.7.7.2
   ATP + FMN + H+ → FAD + Diphosphate  (cytosol)
   Genes: WP_016520483.1

63. Ribosylnicotinamide kinase, EC 2.7.1.22
   ATP + N Ribosylnicotinamide C11H15N2O5 → ADP + H+ + NMN  (cytosol)
   Genes: WP_016520579.1

64. 5'-deoxyadenosine nuclosidase
   5'-Deoxyadenosine + H2O → 5'-deoxyribose + Adenine  (cytosol)
   Genes: WP_016521498.1

65. Biotin synthase
   [2Fe-2S] iron-sulfur cluster + S-Adenosyl-L-methionine + Dethiobiotin → [2Fe-1S] desulfurated iron-sulfur cluster + Biotin + 5'-Deoxyadenosine + H+ + L-Methionine  (cytosol)

66. ISC [2Fe-2S] regeneration
   [2Fe-1S] desulfurated iron-sulfur cluster + IscS with bound sulfur + IscU scaffold protein → 4 H+ + IscS sulfur acceptor protein + IscU with bound [2Fe-2S] cluster  (cytosol)

67. ISC Cysteine desulfuration
   L-Cysteine + IscS sulfur acceptor protein → L-Alanine + IscS with bound sulfur  (cytosol)
   Genes: WP_016519751.1

68. ISC [2Fe-2S] Transfer
   4 H+ + IscU with bound [2Fe-2S] cluster → [2Fe-2S] iron-sulfur cluster + IscU scaffold protein  (cytosol)

69. Hypothetical enyme, EC 3.1.3.74
   H2O + Pyridoxamine 5'-phosphate → Phosphate + Pyridoxamine  (cytosol)
   Genes: WP_016521319.1

70. Pyridoxamine kinase, EC 2.7.1.35
   ATP + Pyridoxamine → ADP + H+ + Pyridoxamine 5'-phosphate  (cytosol)

71. Pyridoxal kinase, EC 2.7.1.35
   ATP + Pyridoxal → ADP + H+ + Pyridoxal 5'-phosphate  (cytosol)

72. Pyridoxal 5-phosphate phosphatase, EC 3.1.3.74
   H2O + Pyridoxal 5'-phosphate → Phosphate + Pyridoxal  (cytosol)
   Genes: WP_016521319.1 or WP_016521986.1